556499.3 (emmamglass/ProbioticsAndWomensHealth), a genome-scale metabolic model of Propionibacterium acidifaciens: subsystems with one or two reactions
The model file names no subsystems; reactions are grouped by the subsystem or pathway that their identifiers have in BiGG, VMH, KEGG or MetaCyc, so a group may be only a fragment of its pathway.
The model names genes by KEGG entries, such as hah:Halar_2155. These are probably homologs, not this organism's own genes.

- 3-Oxostearoyl-CoA + NADPH + H+ <-> 3-Hydroxystearoyl-CoA + NADP in the cytosol. rxn07573 (EC 1.1.1.-), encoded by hah:Halar_2155 or pacd:EGX94_10225 or tmc:LMI_1333 or pacd:EGX94_04040 or pacd:EGX94_06800 or chon:NIES4102_10910 or pacd:EGX94_04100 or pacd:EGX94_10230 or fbt:D770_23535 or rud:TH61_15720 or svu:B1H20_09650.
Subsystem: Biosynthesis of unsaturated fatty acids

- D-fructose-6-phosphate + Glyceraldehyde3-phosphate <-> D-Erythrose4-phosphate + D-Xylulose5-phosphate in the cytosol. Transketolase, Putative (EC 2.2.1.1), encoded by pacd:EGX94_03385 or pacd:EGX94_09285 or pacd:EGX94_09290 or apv:Apar_0129.
- Glycerone-phosphate + D-Erythrose4-phosphate <-> Sedoheptulose 1,7-bisphosphate in the cytosol. Sedoheptulose 1,7-Bisphosphate D-Glyceraldehyde-3-Phosphate-Lyase (EC 4.1.2.-, 4.1.2.13), encoded by pacd:EGX94_05430 or pacd:EGX94_04900 or pacd:EGX94_06395 or pacd:EGX94_00515 or pacd:EGX94_04620.
Subsystem: Carbon fixation in photosynthetic organisms

- Selenide + O-Acetyl-L-serine <-> Selenocysteine + Acetate in the cytosol. O3-Acetyl-L-serine acetate-lyase (adding hydrogen sulfide) (EC 2.5.1.47), encoded by pacd:EGX94_02420 or pfla:Pflav_073950 or sesp:BN6_39490 or amd:AMED_8291 or pacd:EGX94_03410.
Subsystem: superpathway of seleno-compound metabolism

- Dephospho-CoA + ATP <-> 2'-(5''-triphosphoribosyl)-3'-dephospho-CoA + Adenine in the cytosol. Atp:3'-Dephospho-Coa 5-Triphosphoribosyltransferase (EC 2.4.2.52, 2.7.8.25), encoded by chj:NCTC10426_01505 or pacd:EGX94_03110 or auh:AWM75_07060.
Subsystem: citrate lyase activation

- dTDP-4-oxo-6-deoxy-D-glucose -> dTDP 1-ester with (6R)-5,6-dihydro-4-hydroxy-6-methyl-5-oxo-2H-pyran + H2O in the cytosol. rxn04290 (EC 4.2.1.-), encoded by ag:ABV49606.
- dTDP-4-oxo-6-deoxy-D-glucose -> dTDP-3,4-dioxo-2,6-dideoxy-D-glucose + H2O in the cytosol. rxn06929 (EC 4.2.1.-, 4.2.1.159), encoded by ag:ABV49606.
Subsystem: Polyketide sugar unit biosynthesis

- beta-D-Glucosyl-2-coumarinate + H2O <-> beta-D-Glucose + 2-Coumarinate in the cytosol. Beta-D-Glucosyl-2-Coumarinate Glucohydrolase (EC 3.2.1.21), encoded by noa:BKM31_32915 or now:GBF35_11770 or mfol:DXT68_14260.
- 5-Hydroxyferuloyl-CoA + S-Adenosyl-L-methionine <-> Sinapoyl-CoA + S-Adenosyl-homocysteine + H+ in the cytosol. S-Adenosyl-L-Methionine:Caffeoyl-Coa 3-O-Methyltransferase (EC 2.1.1.104), encoded by mhd:Marky_1547.
Subsystem: Phenylpropanoid biosynthesis

- ATP + CoA + Propionate -> PPi + AMP + H+ + Propionyl-CoA in the cytosol. Propionate--Coa Ligase (EC 6.2.1.1, 6.2.1.17), encoded by azl:AZL_a02490.
Subsystem: beta-alanine biosynthesis II

- Glycerone + Phosphoenolpyruvate -> Pyruvate + Glycerone-phosphate in the cytosol. Phosphoenolpyruvate:glycerone phosphotransferase (EC 2.7.1.121), encoded by pacd:EGX94_07975 or pacd:EGX94_07970 or pacd:EGX94_07980 or parr:EOJ32_14045 or bcv:Bcav_2562 or thac:CSC3H3_24095 or tpro:Ga0080559_TMP3676 or aua:M673_19535 or tfl:RPIT_01860 or cpeg:CPELA_10950.
Subsystem: glycerol degradation V

- 3,5,7,9,11,13,15-Heptaoxo-hexadecanoyl-[acp] <-> 7,9,12-Octaketide intermediate 1 in the cytosol. R09259, encoded by sdv:BN159_2515 or pacd:EGX94_12535 or abf:AMK58_25510 or kab:B7C62_31270 or pacd:EGX94_11640.
- 3,5,7,9,11,13,15,17,19-Nonaoxo-eicosanoyl-[acp] <-> 9,14-Decaketide intermediate 1 + 2 H2O in the cytosol. R09269 (EC 4.2.1.-), encoded by sgu:SGLAU_26370.
Subsystem: Biosynthesis of type II polyketide backbone

- (E)-Cinnamoyl-CoA + PLCT <-> (R)-Phenyllactyl-CoA + (E)-Cinnamate + H+ in the cytosol. (E)-cinnamoyl-CoA:(R)-phenyllactate CoA-transferase (EC 2.8.3.17), encoded by cld:CLSPO_c34120.
Subsystem: Tropane, piperidine and pyridine alkaloid biosynthesis

- Molybdopterin + ATP <-> 5'-O-{[({[(5aR,8R,9aR)-2-amino-4-oxo-6-sulfanyl-7-sulfido-3,5,5a,8,9a,10-hexahydro-4H-pyrano[3,2-g]pteridin-8-yl]methoxy}phosphinato)oxy]phosphinato}adenosine + PPi in the cytosol. ATP:molybdopterin adenylyltransferase (EC 2.7.7.75), encoded by aca:ACP_1909 or sus:Acid_1403.
- Molybdate + 5'-O-{[({[(5aR,8R,9aR)-2-amino-4-oxo-6-sulfanyl-7-sulfido-3,5,5a,8,9a,10-hexahydro-4H-pyrano[3,2-g]pteridin-8-yl]methoxy}phosphinato)oxy]phosphinato}adenosine + H+ <-> Mo-molybdopterin + H2O + AMP in the cytosol. Adenylyl-Molybdopterin:Molybdate Molybdate Transferase (Amp-Forming) (EC 2.10.1.1), encoded by pacd:EGX94_06910 or ntp:CRH09_32160 or tes:BW730_11485 or iva:Isova_2221 or aai:AARI_04680 or lxl:KDY119_02433 or pacd:EGX94_04120.
Subsystem: molybdenum cofactor biosynthesis

- (2-Naphthyl)methanol + NAD <-> 2-Naphthaldehyde + NADH + H+ in the cytosol. Alcohol:Nad+ Oxidoreductase (EC 1.1.1.1), encoded by blo:BL1090 or paus:NCTC13651_01146.
- 1-Naphthalenemethanol + NAD <-> 1-Naphthaldehyde + NADH + H+ in the cytosol. 1-Hydroxymethylnaphthalene:Nad+ Oxidoreductase (EC 1.1.1.1), encoded by blo:BL1090 or paus:NCTC13651_01146.
Subsystem: Naphthalene degradation

- N-Cyclohexylformamide + H+ <-> Cyclohexyl isocyanide + H2O in the cytosol. N-cyclohexylformamide hydro-lyase (EC 4.2.1.103), encoded by ncb:C0V82_11910.
- FADH2 + 5-Carboxy-2-pentenoyl-CoA -> Adipyl-CoA + FAD in the cytosol. dicarboxylate acyl-coa dehydrogenase (c6:0) (EC 1.3.99.-), encoded by bsd:BLASA_1185.
Subsystem: Caprolactam degradation

- (S)-DNPA + 2 H+ <-> 5-Deoxodihydrokalafungin in the cytosol. rxn04527, encoded by sdv:BN159_2506.
Subsystem: Biosynthesis of type II polyketide products

- (R)-3-Hydroxybutanoate + NAD <-> NADH + H+ + Acetoacetate in the cytosol. 3-Hydroxybutanoate:Nad+ Oxidoreductase, Glyoxysome (EC 1.1.1.30), encoded by ppno:DA70_00040.
- Acetoacetate + Succinyl-CoA <-> Acetoacetyl-CoA + Succinate in the cytosol. Succinyl-Coa:Acetoacetate Coa-Transferase (EC 2.8.3.5), encoded by laj:A0128_14635.
Subsystem: Synthesis and degradation of ketone bodies

- H+ + H2CO3 <-> H2O + CO2 in the cytosol. Carbonic acid hydro-lyase (EC 4.2.1.1), encoded by pir:VN12_02780.
Subsystem: cyanate degradation

- Supraene + H2O -> 22-Hopanol in the cytosol. squalene mutase (cyclizing) (EC 4.2.1.129), encoded by hdt:HYPDE_24888 or rxy:Rxyl_2756.
- Supraene -> Diploptene in the cytosol. squalene mutase (cyclizing) (EC 5.4.99.17), encoded by hdt:HYPDE_24888 or rxy:Rxyl_2756.
Subsystem: Sesquiterpenoid and triterpenoid biosynthesis

- NAD + CoA + Pyruvate <-> NADH + CO2 + Acetyl-CoA in the cytosol. Pyruvate Dehydrogenase (EC 1.2.1.-, 1.2.1.M10, 1.2.4.1), encoded by pacd:EGX94_05565 or pacd:EGX94_00765 or mac:MA_1652 or pacd:EGX94_05555 or pacd:EGX94_05560 or pacd:EGX94_00055.
Subsystem: pyruvate fermentation to acetate and lactate I

- Glu-tRNA(Gln) + H2O + ATP + L-Glutamine <-> Gln-tRNA(Gln) + ADP + Phosphate + L-Glutamate + H+ in the cytosol. Glu-Trna(Gln):L-Glutamine Amido-Ligase(Adp-Forming) (EC 6.3.5.7), encoded by pacd:EGX94_00100 or pacd:EGX94_00095 or pacd:EGX94_00105.
- Asn-tRNA(Asn) + ADP + Phosphate + L-Glutamate + 2 H+ <-> Asp-tRNA(Asn) + H2O + ATP + L-Glutamine in the cytosol. Asp-tRNA(Asn):L-glutamine amido-ligase (ADP-forming) (EC 6.3.5.6), encoded by pacd:EGX94_00100 or pacd:EGX94_00095 or pacd:EGX94_00105.
Subsystem: Aminoacyl-tRNA biosynthesis

- NH3 + Toxopyrimidine -> (4-amino-2-methylpyrimidin-5-yl)methanaminium + H2O + H+ in the cytosol. 4-amino-5-aminomethyl-2-methylpyrimidine aminohydrolase (EC 3.5.99.2), encoded by pacd:EGX94_08575.
Subsystem: base-degraded thiamine salvage

- Demethylphosphinothricin + Acetyl-CoA <-> CoA + H+ + N-Adpt in the cytosol. acetyl-CoA:demethylphosphinothricin N-acetyltransferase (EC 2.3.1.-, 2.3.1.183), encoded by strc:AA958_19955.
- N-Adpt + H2O + 3 ATP + 2 L-Alanine <-> N-Acetyldemethylphosphinothricin tripeptide + 3 PPi + 3 AMP + 6 H+ in the cytosol. N-acetyldemethylphosphinothricin:L-alanine:L-alanine ligase(AMP-forming), encoded by ag:CAJ14037.
Subsystem: Phosphonate and phosphinate metabolism

- Dolichyl phosphate + H+ + GDP-mannose <-> Dolichyl phosphate D-mannose + GDP in the cytosol. GDPmannose:dolichyl-phosphate O-beta-D-mannosyltransferase (EC 2.4.1.83), encoded by mvd:AWU67_06170 or wwe:P147_WWE3C01G0083 or paus:NCTC13651_01233.
Subsystem: N-Glycan biosynthesis

- NAD + CoA + Propanal <-> NADH + H+ + Propionyl-CoA in the cytosol. Propanal:Nad+ Oxidoreductase (Coa-Acylating) (EC 1.2.1.-, 1.2.1.87), encoded by pacd:EGX94_11970.
Subsystem: Xylene degradation

- 4-Oxobutanoate + NADPH + H+ <-> 4-Hydroxybutanoate + NADP in the cytosol. 4-hydroxybutanoate:NADP+ oxidoreductase (EC 1.1.1.-, 1.1.1.co, 1.2.1.16), encoded by pacd:EGX94_12460.
- H+ + (2S)-2-hydroxy-2-methyl-3-oxobutanoate -> (-)-acetoin + CO2 in the cytosol. (S)-2-Hydroxy-2-Methyl-3-Oxobutanoate Carboxy-Lyase (EC 4.1.1.5), encoded by pacd:EGX94_12690.
Subsystem: Butanoate metabolism

- 5-Oxopentanoate + H2O + NAD <-> Glutarate + NADH + 2 H+ in the cytosol. glutarate-semialdehyde:NAD+ oxidoreductase (EC 1.2.1.20), encoded by paus:NCTC13651_01854.
Subsystem: Lysine degradation

- Undecaprenylphosphate + UDP-N-acetylglucosamine <-> Undecaprenyl diphospho N-acetyl-glucosamine + UMP in the cytosol. Udp-N-Acetyl-D-Glucosamine:Undecaprenyl-Phosphate N-Acetyl-D-Glucosamine Phosphotransferase (EC 2.7.8.33), encoded by pacd:EGX94_00280 or gur:Gura_3046.
Subsystem: enterobacterial common antigen biosynthesis

- 3-Hydroxybutanoyl-CoA <-> H2O + Crotonyl-CoA in the cytosol. Atech2 (EC 4.2.1.119, 4.2.1.17, 4.2.1.55), encoded by dex:HWD60_13890 or pacd:EGX94_04005 or pacd:EGX94_10675.
Subsystem: unsaturated, even numbered fatty acid beta-oxidation

- Acrylamide + H2O -> Acrylate + NH3 in the cytosol. Acrylamidase (EC 3.5.1.4), encoded by vei:Veis_0353 or lagg:B0E33_10030.
Subsystem: Styrene degradation

- Penam + H2O <-> 6-Aminopenicillanate + Carboxylic acid in the cytosol. Penicillin amidohydrolase (EC 3.5.1.11), encoded by psuu:Psuf_084930.
Subsystem: Penicillin and cephalosporin biosynthesis

- Luteolin 7-O-[beta-D-glucuronosyl-(1->2)-beta-D-glucuronide]-4'-O-beta-D- glucuronide + H2O <-> Luteolin 7-O-beta-D-diglucuronide + beta-D-Glucuronic acid in the cytosol. beta-D-glucuronoside glucuronosohydrolase (EC 3.2.1.31), encoded by pacd:EGX94_03895.
Subsystem: Flavone and flavonol biosynthesis

- NADP + Propionyl-CoA <-> NADPH + H+ + Acrylyl-CoA in the cytosol. Propanoyl-Coa:Nadp+ 2-Oxidoreductase, Nucleus (EC 1.3.1.-, 1.3.1.84), encoded by age:AA314_03269 or pacd:EGX94_11220.
Subsystem: Carbon fixation pathways in prokaryotes

- 3-Ketolactose + H2O <-> 3-Keto-beta-D-galactose + beta-D-Glucose in the cytosol. 3-Ketolactose Hydrolase (EC 3.2.1.23), encoded by tth:TT_P0220.
Subsystem: lactose degradation II

- NAD + CoA + 2-Oxoglutarate <-> NADH + CO2 + Succinyl-CoA in the cytosol. 2-Oxoglutarate dehydrogenase complex (EC 1.2.1.M9, 1.2.4.2, 1.8.1.4), encoded by mac:MA_1652 or pacd:EGX94_02860 or pacd:EGX94_00055.
Subsystem: superpathway of cytosolic glycolysis (plants), pyruvate dehydrogenase and TCA cycle

- (1S,2R,3R,4S,5S,6R)-2,3,4,5,6-pentahydroxycyclohexyl 2-{[N-acetyl-S-(hydroxymethyl)-L-cysteinyl]amino}-2-deoxy-alpha-D-glucopyranoside + NAD <-> S-Formylmycothiol + NADH + H+ in the cytosol. S-(Hydroxymethyl)Mycothiol:Nad+ Oxidoreductase (EC 1.1.1.306), encoded by ssyi:EKG83_24770.
Subsystem: methanol oxidation to carbon dioxide

- dTDP-3-amino-2,3,6-trideoxy-D-threo-hexopyranos-4-ulose + S-Adenosyl-L-methionine -> dTDP-3-amino-2,3,6-trideoxy-C-methyl-D-erythro-hexopyranos-4-ulose + S-Adenosyl-homocysteine + H+ in the cytosol. rxn04476, encoded by ahm:TL08_05820.
Subsystem: Biosynthesis of vancomycin group antibiotics

- Plasmenylethanolamine + H2O <-> 2-Acyl-1-(1-alkenyl)-sn-glycero-3-phosphate + H+ + Aminoethanol in the cytosol. R07385 (EC 3.1.4.4), encoded by fsi:Flexsi_0525.
Subsystem: Ether lipid metabolism

- L-Idonate + NADP <-> 5-Dehydrogluconate + NADPH + H+ in the cytosol. L-Idonate:NADP oxidoreductase (EC 1.1.1.128, 1.1.1.264), encoded by pacd:EGX94_07775.
Subsystem: L-idonate degradation

- (2E)-5-Methylhexa-2,4-dienoyl-CoA + H2O <-> 3-Hydroxy-5-methylhex-4-enoyl-CoA in the cytosol. 3-hydroxy-5-methylhex-4-enoyl-CoA hydro-lyase (EC 4.2.1.-, 4.2.1.17), encoded by pacd:EGX94_04005 or pacd:EGX94_10675.
Subsystem: Geraniol degradation

- (25R)-3alpha,7alpha-Dihydroxy-5beta-cholestanoyl-CoA <-> (25S)-3alpha,7alpha-Dihydroxy-5beta-cholestanoyl-CoA in the cytosol. 3alpha,7alpha-dihydroxy-5beta-cholestanoyl-CoA 25-epimerase (EC 5.1.99.4), encoded by pacd:EGX94_04010.
- (25R)-3alpha,7alpha,12alpha-Trihydroxy-5beta-cholestan-26-oyl-CoA <-> (25S)-3alpha,7alpha,12alpha-Trihydroxy-5beta-cholestan-26-oyl-CoA in the cytosol. 3alpha,7alpha,12alpha-trihydroxy-5beta-cholestan-26-oyl-CoA25-epimerase (EC 5.1.99.4), encoded by pacd:EGX94_04010.
Subsystem: Primary bile acid biosynthesis

- Cholesterol + NAD <-> Cholestenone + NADH + H+ in the cytosol. Cholesterol:Nad+ 3-Oxidoreductase (EC 1.1.1.145, 5.3.3.1), encoded by kbs:EPA93_33540.
Subsystem: Steroid degradation

- Geranyldiphosphate -> (-)-beta-Phellandrene + PPi + H+ in the cytosol. (-)-Beta-Phellandrene Synthase (EC 4.2.3.52), no gene assigned.
Subsystem: oleoresin monoterpene volatiles biosynthesis

- 2 Reduced-ferredoxins + 3 H+ + H2S + L-Aspartate4-semialdehyde <-> 2 Oxidized-ferredoxins + H2O + Homocysteine in the cytosol. rxn41427_c (EC 2.8.1.m), no gene assigned.
Subsystem: L-methionine biosynthesis IV (archaea)

- UDP-N-acetyl-D-mannosamine + Undecaprenyl diphospho N-acetyl-glucosamine <-> N-Acetyl-beta-D-mannosaminyl-1,4-N-acetyl-D- glucosaminyldiphosphoundecaprenol + UDP in the cytosol. Udp-N-Acetyl-D-Mannosamine:N-Acetyl-Beta-D-Glucosaminyldiphosphoundecaprenol Beta-1,4-N-Acetylmannosaminyltransferase (EC 2.4.1.187), no gene assigned.
Subsystem: poly(ribitol phosphate) wall teichoic acid biosynthesis I (B. subtilis)

- p-Aminophenol + H2O + H+ <-> NH3 + Quinol in the cytosol. benzene-1,4-diol synthase (EC 3.5.4.-), no gene assigned.
Subsystem: 4-aminophenol degradation

- CTP + 2 H+ + Reduced-flavodoxins <-> H2O + dCTP + Oxidized-flavodoxins in the cytosol. RXN0-723, no gene assigned.
Subsystem: pyrimidine deoxyribonucleotides de novo biosynthesis II

- 4 H+ + Nitrite + 3 NADH-P-OR-NOP <-> 2 H2O + NH3 + 3 NAD(P)+ in the cytosol. Nitrite reductase (NAD(P)H) (EC 1.7.1.4), no gene assigned.
Subsystem: nitrate reduction V (assimilatory)

- H2O + Geranyldiphosphate <-> Fenchyl alcohol + PPi + H+ in the cytosol. Geranyl-Diphosphate Diphosphate-Lyase [Cyclizing, (-)-Endo-Fenchol-Forming] (EC 4.2.3.10), no gene assigned.
Subsystem: Monoterpenoid biosynthesis

- Nitrite [extracellular] + Nitrate [extracellular] <-> Nitrite [cytosol] + Nitrate [cytosol]. Trans-Rxn0-239.Cp, no gene assigned.
Subsystem: nitrate reduction I (denitrification)

- 2 Fe2+ [extracellular] <-> 2 Fe2+ [cytosol]. RXN-9458.ce, no gene assigned.
Subsystem: iron reduction and absorption

- Pyruvate + L-Aspartate4-semialdehyde -> Dihydrodipicolinate + 2 H2O + H+ in the cytosol. L-Aspartate-4-Semialdehyde Hydro-Lyase (Adding Pyruvate And Cyclizing) (EC 4.2.1.52), no gene assigned.
Subsystem: L-lysine biosynthesis I

- 4-Hydroxyphenylacetate + H2O <-> Acetate + Quinol in the cytosol. aryl-ester hydrolase (EC 3.1.1.-, 3.1.1.2), no gene assigned.
Subsystem: Bisphenol degradation

- Isopentenyldiphosphate + Farnesyldiphosphate -> trans,trans,cis-Geranylgeranyl diphosphate + PPi + H+ in the cytosol. Farnesyl Diphosphate:Isopentenyl Diphosphate Farnesyl Cistransferase (EC 2.5.1.-), no gene assigned.
Subsystem: rubber biosynthesis

- 16 H2O + 16 ATP + N2 + 8 Reduced-ferredoxins <-> 16 ADP + 16 Phosphate + 2 NH3 + 6 H+ + H2 + 8 Oxidized-ferredoxins in the cytosol. NITROGENASE-RXN (EC 1.18.6.1), no gene assigned.
Subsystem: nitrogen fixation I (ferredoxin)

- L-Aspartate [extracellular] <-> L-Aspartate [cytosol]. L-aspartate transport via diffusion (extracellular to periplasm), no gene assigned.
Subsystem: C4 photosynthetic carbon assimilation cycle, NAD-ME type

- 2 NO <-> O2 + N2 in the cytosol. R09996, no gene assigned.
Subsystem: nitrite-dependent anaerobic methane oxidation